Pathway: Metabolic pathways - Serratia sp. FS14 (part 4 of 10)
KEGG pathway serf01100
Organism: Serratia sp. FS14 (Prokaryotes > Bacteria > Enterobacteria > Serratia)
Genes are placed on KEGG's reference pathway by orthology. The organism may not use every step.

Tryptophan biosynthesis, chorismate => tryptophan (module M00023, complete in this genome)
1. Chorismate <=> Anthranilate. Chorismate + Ammonia <=> Anthranilate + Pyruvate + H2O (R00985, EC 4.1.3.27). Catalysed by anthranilate synthase component I: L085_15415; anthranilate synthase component II: L085_15410. Alternatively: Chorismate + L-Glutamine <=> Anthranilate + Pyruvate + L-Glutamate (R00986, EC 4.1.3.27). Catalysed by anthranilate synthase component I: L085_15415; anthranilate synthase component II: L085_15410.
2. Anthranilate <=> N-(5-Phospho-D-ribosyl)anthranilate. N-(5-Phospho-D-ribosyl)anthranilate + Diphosphate <=> Anthranilate + 5-Phospho-alpha-D-ribose 1-diphosphate (R01073, EC 2.4.2.18). Catalysed by anthranilate phosphoribosyltransferase: trpD (L085_15405).
3. N-(5-Phospho-D-ribosyl)anthranilate <=> 1-(2-Carboxyphenylamino)-1-deoxy-D-ribulose 5-phosphate (R03509, EC 5.3.1.24). Catalysed by indole-3-glycerol phosphate synthase / phosphoribosylanthranilate isomerase: L085_15400.
4. 1-(2-Carboxyphenylamino)-1-deoxy-D-ribulose 5-phosphate <=> Indoleglycerol phosphate. 1-(2-Carboxyphenylamino)-1-deoxy-D-ribulose 5-phosphate <=> Indoleglycerol phosphate + CO2 + H2O (R03508, EC 4.1.1.48). Catalysed by indole-3-glycerol phosphate synthase / phosphoribosylanthranilate isomerase: L085_15400.
5. Indoleglycerol phosphate <=> L-Tryptophan. L-Serine + Indoleglycerol phosphate <=> L-Tryptophan + D-Glyceraldehyde 3-phosphate + H2O (R02722, EC 4.2.1.20). Catalysed by tryptophan synthase alpha chain: L085_15390; tryptophan synthase beta chain: L085_15395.

De novo pyrimidine biosynthesis, glutamine (+ PRPP) => UMP (module M00051, complete in this genome)
1. L-Glutamine <=> Carbamoyl phosphate. 2 ATP + L-Glutamine + HCO3- + H2O <=> 2 ADP + Orthophosphate + L-Glutamate + Carbamoyl phosphate (R00575, EC 6.3.5.5). Catalysed by carbamoyl-phosphate synthase large subunit: carB (L085_00755); carbamoyl-phosphate synthase small subunit: L085_00760.
2. Carbamoyl phosphate <=> N-Carbamoyl-L-aspartate. Carbamoyl phosphate + L-Aspartate <=> Orthophosphate + N-Carbamoyl-L-aspartate (R01397, EC 2.1.3.2). Catalysed by aspartate carbamoyltransferase catalytic subunit: pyrB (L085_01655); aspartate carbamoyltransferase regulatory subunit: L085_01660.
3. N-Carbamoyl-L-aspartate <=> (S)-Dihydroorotate. (S)-Dihydroorotate + H2O <=> N-Carbamoyl-L-aspartate (R01993, EC 3.5.2.3). Catalysed by dihydroorotase: L085_06520, L085_19240.
4. (S)-Dihydroorotate <=> Orotate. (S)-Dihydroorotate + Quinone <=> Orotate + Hydroquinone (R01868, EC 1.3.5.2). Catalysed by dihydroorotate dehydrogenase: L085_19865.
5. Orotate + 5-Phospho-alpha-D-ribose 1-diphosphate <=> Orotidine 5'-phosphate. Orotidine 5'-phosphate + Diphosphate <=> Orotate + 5-Phospho-alpha-D-ribose 1-diphosphate (R01870, EC 2.4.2.10). Catalysed by orotate phosphoribosyltransferase: pyrE (L085_04170).
6. Orotidine 5'-phosphate <=> UMP. Orotidine 5'-phosphate <=> UMP + CO2 (R00965, EC 4.1.1.23). Catalysed by orotidine-5'-phosphate decarboxylase: L085_15510.

Glyoxylate cycle (module M00012, complete in this genome)
1. Acetyl-CoA + Oxaloacetate <=> Citrate. Reaction R00351 (gltA, L085_21245), as in step 1 of module M00009.
2. Citrate <=> cis-Aconitate. Reaction R01325 (L085_15475, L085_07940), as in step 2 of module M00009.
3. cis-Aconitate <=> Isocitrate. Reaction R01900 (L085_15475, L085_07940), as in step 2 of module M00009.
4. Isocitrate <=> Glyoxylate. Isocitrate <=> Succinate + Glyoxylate (R00479, EC 4.1.3.1). Catalysed by isocitrate/methylisocitrate lyase: L085_05895.
5. Acetyl-CoA + Glyoxylate <=> (S)-Malate. (S)-Malate + CoA <=> Acetyl-CoA + H2O + Glyoxylate (R00472, EC 2.3.3.9). Catalysed by malate synthase: L085_05890.
6. (S)-Malate <=> Oxaloacetate. Reaction R00342 (L085_02030, L085_06315), as in step 10 of module M00009.

Und-P-alpha-L-Ara4N biosynthesis, UDP-Glc => UDP-L-Ara4FN => Und-P-alpha-L-Ara4N (module M00761, complete in this genome)
1. UDP-glucose <=> UDP-glucuronate. UDP-glucose + H2O + 2 NAD+ <=> UDP-glucuronate + 2 NADH + 2 H+ (R00286, EC 1.1.1.22). Catalysed by UDPglucose 6-dehydrogenase: L085_15205.
2. UDP-glucuronate <=> UDP-L-Ara4O. UDP-glucuronate + NAD+ <=> UDP-L-Ara4O + CO2 + NADH + H+ (R07658, EC 1.1.1.305). Catalysed by UDP-4-amino-4-deoxy-L-arabinose formyltransferase / UDP-glucuronic acid dehydrogenase (UDP-4-keto-hexauronic acid decarboxylating): L085_17840.
3. UDP-L-Ara4O <=> UDP-L-Ara4N. UDP-L-Ara4O + L-Glutamate <=> UDP-L-Ara4N + 2-Oxoglutarate (R07659, EC 2.6.1.87). Catalysed by UDP-4-amino-4-deoxy-L-arabinose-oxoglutarate aminotransferase: L085_17850.
4. UDP-L-Ara4N <=> UDP-L-Ara4FN. 10-Formyltetrahydrofolate + UDP-L-Ara4N <=> Tetrahydrofolate + UDP-L-Ara4FN (R07660, EC 2.1.2.13). Catalysed by UDP-4-amino-4-deoxy-L-arabinose formyltransferase / UDP-glucuronic acid dehydrogenase (UDP-4-keto-hexauronic acid decarboxylating): L085_17840.
5. UDP-L-Ara4FN <=> Undecaprenyl phosphate alpha-L-Ara4FN. UDP-L-Ara4FN + di-trans,poly-cis-Undecaprenyl phosphate <=> Undecaprenyl phosphate alpha-L-Ara4FN + UDP (R07661, EC 2.4.2.53). Catalysed by undecaprenyl-phosphate 4-deoxy-4-formamido-L-arabinose transferase: L085_17845.
6. Undecaprenyl phosphate alpha-L-Ara4FN <=> Undecaprenyl phosphate alpha-L-Ara4N. Undecaprenyl phosphate alpha-L-Ara4FN + H2O <=> Undecaprenyl phosphate alpha-L-Ara4N + Formate (R07662, EC 3.5.1.-). Catalysed by undecaprenyl phosphate-alpha-L-ara4FN deformylase: L085_17835.

Nicotinate degradation, nicotinate => fumarate (module M00622, complete in this genome)
1. Nicotinate <=> 6-Hydroxynicotinate. Nicotinate + H2O + 2 Ferricytochrome <=> 6-Hydroxynicotinate + 2 Ferrocytochrome + 2 H+ (R09473, EC 1.17.2.1). Catalysed by nicotinate dehydrogenase subunit A: L085_16260, L085_17105; nicotinate dehydrogenase subunit B: L085_16265, L085_17100.
2. 6-Hydroxynicotinate <=> 2,5-Dihydroxypyridine. 6-Hydroxynicotinate + NADH + Oxygen + H+ <=> 2,5-Dihydroxypyridine + NAD+ + CO2 + H2O (R08764, EC 1.14.13.114). Catalysed by 6-hydroxynicotinate 3-monooxygenase: L085_17120.
3. 2,5-Dihydroxypyridine <=> N-Formylmaleamic acid. 2,5-Dihydroxypyridine + Oxygen <=> N-Formylmaleamic acid (R09125, EC 1.13.11.9). Catalysed by 2,5-dihydroxypyridine 5,6-dioxygenase: L085_17115.
4. N-Formylmaleamic acid <=> Maleamate. N-Formylmaleamic acid + H2O <=> Maleamate + Formate (R09126, EC 3.5.1.106). Catalysed by N-formylmaleamate deformylase: L085_17125.
5. Maleamate <=> Maleic acid. Maleic acid + Ammonia <=> Maleamate + H2O (R03540, EC 3.5.1.107). Catalysed by maleamate amidohydrolase: L085_17135.
6. Maleic acid <=> Fumarate (R01087, EC 5.2.1.1). Catalysed by maleate isomerase: L085_17130.

Pyrimidine deoxyribonucleotide biosynthesis, UDP => dTTP (module M00938, complete in this genome)
1. UDP <=> dUDP. Reaction R02018 (L085_09455, L085_11790, nrdF, nrdB), as in step 7 of module M00053.
2. dUDP <=> dUTP. Reaction R02331 (ndk), as in step 8 of module M00053.
3. dUTP <=> dUMP. dUTP + H2O <=> dUMP + Diphosphate (R02100, EC 3.6.1.23). Catalysed by dUTP diphosphatase: dut (L085_04160).
4. dUMP <=> dTMP. dUMP + 5,10-Methylenetetrahydrofolate <=> Dihydrofolate + dTMP (R02101, EC 2.1.1.45). Catalysed by thymidylate synthase: L085_08980.
5. dTMP <=> dTDP. ATP + dTMP <=> ADP + dTDP (R02094, EC 2.7.4.9). Catalysed by dTMP kinase: tmk (L085_19160).
6. dTDP <=> dTTP. ATP + dTDP <=> ADP + dTTP (R02093, EC 2.7.4.6). Catalysed by nucleoside-diphosphate kinase: ndk.

Ornithine biosynthesis, glutamate => ornithine (module M00028, complete in this genome)
1. L-Glutamate <=> N-Acetyl-L-glutamate. Acetyl-CoA + L-Glutamate <=> CoA + N-Acetyl-L-glutamate (R00259, EC 2.3.1.1). Catalysed by amino-acid N-acetyltransferase: L085_09025.
2. N-Acetyl-L-glutamate <=> N-Acetyl-L-glutamate 5-phosphate. ATP + N-Acetyl-L-glutamate <=> ADP + N-Acetyl-L-glutamate 5-phosphate (R02649, EC 2.7.2.8). Catalysed by acetylglutamate kinase: L085_03830.
3. N-Acetyl-L-glutamate 5-phosphate <=> N-Acetyl-L-glutamate 5-semialdehyde. N-Acetyl-L-glutamate 5-semialdehyde + Orthophosphate + NADP+ <=> N-Acetyl-L-glutamate 5-phosphate + NADPH + H+ (R03443, EC 1.2.1.38). Catalysed by N-acetyl-gamma-glutamyl-phosphate reductase: argC (L085_03835).
4. N-Acetyl-L-glutamate 5-semialdehyde <=> N-Acetylornithine. N-Acetylornithine + 2-Oxoglutarate <=> N-Acetyl-L-glutamate 5-semialdehyde + L-Glutamate (R02283, EC 2.6.1.11). Catalysed by acetylornithine/N-succinyldiaminopimelate aminotransferase: argD.
5. N-Acetylornithine <=> L-Ornithine. N-Acetylornithine + H2O <=> Acetate + L-Ornithine (R00669, EC 3.5.1.16). Catalysed by acetylornithine deacetylase: L085_03840.

Guanine ribonucleotide biosynthesis, IMP => GDP,GTP (module M00050, complete in this genome)
1. IMP <=> Xanthosine 5'-phosphate. IMP + NAD+ + H2O <=> Xanthosine 5'-phosphate + NADH + H+ (R01130, EC 1.1.1.205). Catalysed by IMP dehydrogenase: L085_10090.
2. Xanthosine 5'-phosphate <=> GMP. ATP + Xanthosine 5'-phosphate + Ammonia <=> AMP + Diphosphate + GMP (R01230, EC 6.3.5.2). Catalysed by GMP synthase (glutamine-hydrolysing): L085_06820, guaA (L085_10095), L085_15955. Alternatively: ATP + Xanthosine 5'-phosphate + L-Glutamine + H2O <=> AMP + Diphosphate + GMP + L-Glutamate (R01231, EC 6.3.5.2). Catalysed by GMP synthase (glutamine-hydrolysing): L085_06820, guaA, L085_15955.
3. GMP <=> GDP. ATP + GMP <=> ADP + GDP (R00332, EC 2.7.4.8). Catalysed by guanylate kinase: gmk (L085_04205).
4. GDP <=> GTP. ATP + GDP <=> ADP + GTP (R00330, EC 2.7.4.6). Catalysed by nucleoside-diphosphate kinase: ndk.

Pyrimidine ribonucleotide biosynthesis, UMP => UDP/UTP,CDP/CTP (module M00052, complete in this genome)
1. UMP <=> UDP. ATP + UMP <=> ADP + UDP (R00158, EC 2.7.4.22). Catalysed by uridylate kinase: pyrH (L085_09155).
2. UDP <=> UTP. ATP + UDP <=> ADP + UTP (R00156, EC 2.7.4.6). Catalysed by nucleoside-diphosphate kinase: ndk.
3. UTP <=> CTP. ATP + UTP + Ammonia <=> ADP + Orthophosphate + CTP (R00571, EC 6.3.4.2). Catalysed by CTP synthase: pyrG (L085_00355). Alternatively: ATP + UTP + L-Glutamine + H2O <=> ADP + Orthophosphate + CTP + L-Glutamate (R00573, EC 6.3.4.2). Catalysed by CTP synthase: pyrG.
4. CTP <=> CDP. ATP + CDP <=> ADP + CTP (R00570, EC 2.7.4.6). Catalysed by nucleoside-diphosphate kinase: ndk.

GABA biosynthesis, prokaryotes, putrescine => GABA (module M00136, complete in this genome)
1. Putrescine <=> gamma-L-Glutamylputrescine. ATP + L-Glutamate + Putrescine <=> ADP + Orthophosphate + gamma-L-Glutamylputrescine (R07414, EC 6.3.1.11). Catalysed by gamma-glutamylputrescine synthase: L085_01440, L085_12115, L085_18330.
2. gamma-L-Glutamylputrescine <=> gamma-Glutamyl-gamma-aminobutyraldehyde. gamma-L-Glutamylputrescine + H2O + Oxygen <=> gamma-Glutamyl-gamma-aminobutyraldehyde + Ammonia + Hydrogen peroxide (R07415, EC 1.4.3.-). Catalysed by gamma-glutamylputrescine oxidase: L085_01265, L085_18350.
3. gamma-Glutamyl-gamma-aminobutyraldehyde <=> 4-(L-gamma-Glutamylamino)butanoate. gamma-Glutamyl-gamma-aminobutyraldehyde + NAD+ + H2O <=> 4-(L-gamma-Glutamylamino)butanoate + NADH + H+ (R07417, EC 1.2.1.99). Catalysed by 4-(gamma-glutamylamino)butanal dehydrogenase: L085_18345. Alternatively: gamma-Glutamyl-gamma-aminobutyraldehyde + NADP+ + H2O <=> 4-(L-gamma-Glutamylamino)butanoate + NADPH + H+ (R07418, EC 1.2.1.99). Catalysed by 4-(gamma-glutamylamino)butanal dehydrogenase: L085_18345.
4. 4-(L-gamma-Glutamylamino)butanoate <=> 4-Aminobutanoate. 4-(L-gamma-Glutamylamino)butanoate + H2O <=> 4-Aminobutanoate + L-Glutamate (R07419, EC 3.5.1.94). Catalysed by gamma-glutamyl-gamma-aminobutyrate hydrolase: puuD (L085_18335).

Glucuronate degradation, glucuronate => pyruvate + glyceraldehyde-3P (module M00061, complete in this genome)
1. D-Glucuronate <=> D-Fructuronate (R01482, EC 5.3.1.12). Catalysed by glucuronate isomerase: L085_06800.
2. D-Fructuronate <=> D-Mannonate. D-Mannonate + NAD+ <=> D-Fructuronate + NADH + H+ (R02454, EC 1.1.1.57). Catalysed by fructuronate reductase: L085_11985.
3. D-Mannonate <=> 2-Dehydro-3-deoxy-D-gluconate. D-Mannonate <=> 2-Dehydro-3-deoxy-D-gluconate + H2O (R05606, EC 4.2.1.8). Catalysed by mannonate dehydratase: L085_11990.
4. 2-Dehydro-3-deoxy-D-gluconate <=> 2-Dehydro-3-deoxy-6-phospho-D-gluconate. ATP + 2-Dehydro-3-deoxy-D-gluconate <=> ADP + 2-Dehydro-3-deoxy-6-phospho-D-gluconate (R01541, EC 2.7.1.45). Catalysed by 2-dehydro-3-deoxygluconokinase: L085_03685, L085_04690.
5. 2-Dehydro-3-deoxy-6-phospho-D-gluconate <=> Pyruvate + D-Glyceraldehyde 3-phosphate. 2-Dehydro-3-deoxy-6-phospho-D-gluconate <=> D-Glyceraldehyde 3-phosphate + Pyruvate (R05605, EC 4.1.2.14). Catalysed by 2-dehydro-3-deoxyphosphogluconate aldolase / (4S)-4-hydroxy-2-oxoglutarate aldolase: L085_05905, L085_14920.

ADP-LDmanHep biosynthesis, sedoheptulose-7P => ADP-LDmanHep (module M00064, complete in this genome)
1. Sedoheptulose 7-phosphate <=> D-glycero-beta-D-manno-Heptose 7-phosphate (R05645, EC 5.3.1.28). Catalysed by D-sedoheptulose 7-phosphate isomerase: gmhA (L085_24055).
2. D-glycero-beta-D-manno-Heptose 7-phosphate <=> D-glycero-beta-D-manno-Heptose 1,7-bisphosphate. ATP + D-glycero-beta-D-manno-Heptose 7-phosphate <=> ADP + D-glycero-beta-D-manno-Heptose 1,7-bisphosphate (R05646, EC 2.7.1.167). Catalysed by D-beta-D-heptose 7-phosphate kinase / D-beta-D-heptose 1-phosphate adenosyltransferase: L085_06975.
3. D-glycero-beta-D-manno-Heptose 1,7-bisphosphate <=> D-glycero-beta-D-manno-Heptose 1-phosphate. D-glycero-beta-D-manno-Heptose 1,7-bisphosphate + H2O <=> D-glycero-beta-D-manno-Heptose 1-phosphate + Orthophosphate (R05647, EC 3.1.3.82). Catalysed by D-glycero-D-manno-heptose 1,7-bisphosphate phosphatase: L085_09325.
4. D-glycero-beta-D-manno-Heptose 1-phosphate <=> ADP-D-glycero-beta-D-manno-heptose. ATP + D-glycero-beta-D-manno-Heptose 1-phosphate <=> Diphosphate + ADP-D-glycero-beta-D-manno-heptose (R05644, EC 2.7.7.70). Catalysed by D-beta-D-heptose 7-phosphate kinase / D-beta-D-heptose 1-phosphate adenosyltransferase: L085_06975.
5. ADP-D-glycero-beta-D-manno-heptose <=> ADP-L-glycero-beta-D-manno-heptose (R05176, EC 5.1.3.20). Catalysed by ADP-L-glycero-D-manno-heptose 6-epimerase: rfaD (L085_04060).

Histidine degradation, histidine => N-formiminoglutamate => glutamate (module M00045, complete in this genome)
1. L-Histidine <=> Urocanate. L-Histidine <=> Urocanate + Ammonia (R01168, EC 4.3.1.3). Catalysed by histidine ammonia-lyase: L085_00325.
2. Urocanate <=> 4-Imidazolone-5-propanoate. 4-Imidazolone-5-propanoate <=> Urocanate + H2O (R02914, EC 4.2.1.49). Catalysed by urocanate hydratase: L085_00320.
3. 4-Imidazolone-5-propanoate <=> N-Formimino-L-glutamate. 4-Imidazolone-5-propanoate + H2O <=> N-Formimino-L-glutamate (R02288, EC 3.5.2.7). Catalysed by imidazolonepropionase: L085_18280.
4. N-Formimino-L-glutamate <=> N-Formyl-L-glutamate. N-Formimino-L-glutamate + H2O <=> N-Formyl-L-glutamate + Ammonia (R02286, EC 3.5.3.13). Catalysed by formimidoylglutamate deiminase: L085_18270.
5. N-Formyl-L-glutamate <=> L-Glutamate. N-Formyl-L-glutamate + H2O <=> Formate + L-Glutamate (R00525, EC 3.5.1.68). Catalysed by N-formylglutamate deformylase: L085_18285.

Pantothenate biosynthesis, valine/L-aspartate => pantothenate (module M00119, complete in this genome)
1. L-Valine <=> 3-Methyl-2-oxobutanoic acid. Reaction R01214 (L085_03730), as in step 5 of module M00019.
2. 3-Methyl-2-oxobutanoic acid <=> 2-Dehydropantoate. 5,10-Methylenetetrahydrofolate + 3-Methyl-2-oxobutanoic acid + H2O <=> Tetrahydrofolate + 2-Dehydropantoate (R01226, EC 2.1.2.11). Catalysed by 3-methyl-2-oxobutanoate hydroxymethyltransferase: L085_08005.
3. 2-Dehydropantoate <=> (R)-Pantoate. (R)-Pantoate + NADP+ <=> 2-Dehydropantoate + NADPH + H+ (R02472, EC 1.1.1.169). Catalysed by 2-dehydropantoate 2-reductase: L085_12470, L085_23420.
4. New starting compound: L-Aspartate <=> beta-Alanine. L-Aspartate <=> beta-Alanine + CO2 (R00489, EC 4.1.1.11). Catalysed by aspartate 1-decarboxylase: L085_07995.
5. (R)-Pantoate + beta-Alanine <=> Pantothenate. ATP + (R)-Pantoate + beta-Alanine <=> AMP + Diphosphate + Pantothenate (R02473, EC 6.3.2.1). Catalysed by pantoate--beta-alanine ligase: panC (L085_08000).

Coenzyme A biosynthesis, pantothenate => CoA (module M00120, complete in this genome)
1. Pantothenate <=> D-4'-Phosphopantothenate. ATP + Pantothenate <=> ADP + D-4'-Phosphopantothenate (R03018, EC 2.7.1.33). Catalysed by type I pantothenate kinase: L085_05730.
2. D-4'-Phosphopantothenate <=> (R)-4'-Phosphopantothenoyl-L-cysteine. CTP + D-4'-Phosphopantothenate + L-Cysteine <=> CMP + Diphosphate + (R)-4'-Phosphopantothenoyl-L-cysteine (R04231, EC 6.3.2.5). Catalysed by phosphopantothenoylcysteine decarboxylase / phosphopantothenate---cysteine ligase: L085_04155.
3. (R)-4'-Phosphopantothenoyl-L-cysteine <=> Pantetheine 4'-phosphate. (R)-4'-Phosphopantothenoyl-L-cysteine <=> Pantetheine 4'-phosphate + CO2 (R03269, EC 4.1.1.36). Catalysed by phosphopantothenoylcysteine decarboxylase / phosphopantothenate---cysteine ligase: L085_04155.
4. Pantetheine 4'-phosphate <=> Dephospho-CoA. ATP + Pantetheine 4'-phosphate <=> Diphosphate + Dephospho-CoA (R03035, EC 2.7.7.3). Catalysed by pantetheine-phosphate adenylyltransferase: coaD (L085_04130).
5. Dephospho-CoA <=> CoA. ATP + Dephospho-CoA <=> ADP + CoA (R00130, EC 2.7.1.24). Catalysed by dephospho-CoA kinase: coaE (L085_00455).

Biotin biosynthesis, pimeloyl-ACP/CoA => biotin (module M00123, complete in this genome)
1. Pimeloyl-[acyl-carrier protein] <=> 8-Amino-7-oxononanoate. Pimeloyl-[acyl-carrier protein] + L-Alanine <=> 8-Amino-7-oxononanoate + Acyl-carrier protein + CO2 (R10124, EC 2.3.1.47). Catalysed by 8-amino-7-oxononanoate synthase: L085_22035.
2. New starting compound: Pimeloyl-CoA <=> 8-Amino-7-oxononanoate. Pimeloyl-CoA + L-Alanine <=> 8-Amino-7-oxononanoate + CoA + CO2 (R03210, EC 2.3.1.47). Catalysed by 8-amino-7-oxononanoate synthase: L085_22035.
3. 8-Amino-7-oxononanoate <=> 7,8-Diaminononanoate. S-Adenosyl-L-methionine + 8-Amino-7-oxononanoate <=> S-Adenosyl-4-methylthio-2-oxobutanoate + 7,8-Diaminononanoate (R03231, EC 2.6.1.62). Catalysed by adenosylmethionine---8-amino-7-oxononanoate aminotransferase: L085_22045.
4. 7,8-Diaminononanoate <=> Dethiobiotin. ATP + 7,8-Diaminononanoate + CO2 <=> ADP + Orthophosphate + Dethiobiotin (R03182, EC 6.3.3.3). Catalysed by dethiobiotin synthetase: L085_17245, bioD (L085_22025).
5. Dethiobiotin <=> Biotin. Dethiobiotin + Sulfur donor + 2 S-Adenosyl-L-methionine + 2 e- + 2 H+ <=> Biotin + 2 L-Methionine + 2 5'-Deoxyadenosine (R01078, EC 2.8.1.6). Catalysed by biotin synthase: L085_22040.

Homoprotocatechuate degradation, homoprotocatechuate => 2-oxohept-3-enedioate (module M00533, complete in this genome)
1. 3,4-Dihydroxyphenylacetate <=> 2-Hydroxy-5-carboxymethylmuconate semialdehyde. 3,4-Dihydroxyphenylacetate + Oxygen <=> 2-Hydroxy-5-carboxymethylmuconate semialdehyde (R03303, EC 1.13.11.15). Catalysed by 3,4-dihydroxyphenylacetate 2,3-dioxygenase: L085_01180.
2. 2-Hydroxy-5-carboxymethylmuconate semialdehyde <=> 5-Carboxymethyl-2-hydroxymuconate. 2-Hydroxy-5-carboxymethylmuconate semialdehyde + NAD+ + H2O <=> 5-Carboxymethyl-2-hydroxymuconate + NADH + H+ (R04418, EC 1.2.1.60). Catalysed by 5-carboxymethyl-2-hydroxymuconic-semialdehyde dehydrogenase: L085_01185.
3. 5-Carboxymethyl-2-hydroxymuconate <=> 5-Carboxy-2-oxohept-3-enedioate (R04379, EC 5.3.3.10). Catalysed by 5-carboxymethyl-2-hydroxymuconate isomerase: L085_01175.
4. 5-Carboxy-2-oxohept-3-enedioate <=> 2-Hydroxyhepta-2,4-dienedioate. 5-Carboxy-2-oxohept-3-enedioate <=> 2-Hydroxyhepta-2,4-dienedioate + CO2 (R04380, EC 4.1.1.68). Catalysed by 5-oxopent-3-ene-1,2,5-tricarboxylate decarboxylase / 2-hydroxyhepta-2,4-diene-1,7-dioate isomerase: L085_01190, L085_01195.
5. 2-Hydroxyhepta-2,4-dienedioate <=> 2-Oxohept-3-enedioate. 2-Oxohept-3-enedioate <=> 2-Hydroxyhepta-2,4-dienedioate (R04134, EC 5.3.3.-). Catalysed by 5-oxopent-3-ene-1,2,5-tricarboxylate decarboxylase / 2-hydroxyhepta-2,4-diene-1,7-dioate isomerase: L085_01190, L085_01195.

Arginine succinyltransferase pathway, arginine => glutamate (module M00879, complete in this genome)
1. L-Arginine <=> N2-Succinyl-L-arginine. Succinyl-CoA + L-Arginine <=> CoA + N2-Succinyl-L-arginine (R00832, EC 2.3.1.109). Catalysed by arginine N-succinyltransferase: L085_14485.
2. N2-Succinyl-L-arginine <=> N2-Succinyl-L-ornithine. N2-Succinyl-L-arginine + 2 H2O <=> N2-Succinyl-L-ornithine + CO2 + 2 Ammonia (R04189, EC 3.5.3.23). Catalysed by succinylarginine dihydrolase: L085_14495.
3. N2-Succinyl-L-ornithine <=> N-Succinyl-L-glutamate 5-semialdehyde. N2-Succinyl-L-ornithine + 2-Oxoglutarate <=> N-Succinyl-L-glutamate 5-semialdehyde + L-Glutamate (R04217, EC 2.6.1.81). Catalysed by succinylornithine aminotransferase: L085_14480.
4. N-Succinyl-L-glutamate 5-semialdehyde <=> N-Succinyl-L-glutamate. N-Succinyl-L-glutamate 5-semialdehyde + NAD+ + H2O <=> N-Succinyl-L-glutamate + NADH + H+ (R05049, EC 1.2.1.71). Catalysed by succinylglutamic semialdehyde dehydrogenase: L085_14490.
5. N-Succinyl-L-glutamate <=> L-Glutamate. N-Succinyl-L-glutamate + H2O <=> L-Glutamate + Succinate (R00411, EC 3.5.1.96). Catalysed by succinylglutamate desuccinylase: L085_14500.

Molybdenum cofactor biosynthesis, GTP => molybdenum cofactor (module M00880, complete in this genome)
1. GTP <=> (8S)-3',8-Cyclo-7,8-dihydroguanosine 5'-triphosphate. GTP + S-Adenosyl-L-methionine + Reduced acceptor <=> (8S)-3',8-Cyclo-7,8-dihydroguanosine 5'-triphosphate + 5'-Deoxyadenosine + L-Methionine + Acceptor (R09394, EC 4.1.99.22). Catalysed by GTP 3',8-cyclase: moaA (L085_21995).
2. (8S)-3',8-Cyclo-7,8-dihydroguanosine 5'-triphosphate <=> Precursor Z. (8S)-3',8-Cyclo-7,8-dihydroguanosine 5'-triphosphate + H2O <=> Precursor Z + Diphosphate (R11372, EC 4.6.1.17). Catalysed by cyclic pyranopterin monophosphate synthase: moaC (L085_21985).
3. Precursor Z <=> Molybdopterin. Precursor Z + 2 Thiocarboxy-[sulfur-carrier protein] <=> Molybdopterin + 2 Sulfur-carrier protein (R09395, EC 2.8.1.12). Catalysed by molybdopterin synthase catalytic subunit: moaE (L085_21975).
4. Molybdopterin <=> Adenylated molybdopterin. ATP + Molybdopterin <=> Diphosphate + Adenylated molybdopterin (R09726, EC 2.7.7.75). Catalysed by molybdopterin adenylyltransferase: L085_21990; molybdopterin adenylyltransferase: mogA (L085_00855).
5. Adenylated molybdopterin <=> Molybdoenzyme molybdenum cofactor. Adenylated molybdopterin + Molybdate <=> Molybdoenzyme molybdenum cofactor + AMP + H2O (R09735, EC 2.10.1.1). Catalysed by molybdopterin molybdotransferase: L085_20845.

Adenine ribonucleotide biosynthesis, IMP => ADP,ATP (module M00049, complete in this genome)
1. IMP <=> N6-(1,2-Dicarboxyethyl)-AMP. GTP + IMP + L-Aspartate <=> GDP + Orthophosphate + N6-(1,2-Dicarboxyethyl)-AMP (R01135, EC 6.3.4.4). Catalysed by adenylosuccinate synthase: L085_02195.
2. N6-(1,2-Dicarboxyethyl)-AMP <=> AMP. N6-(1,2-Dicarboxyethyl)-AMP <=> Fumarate + AMP (R01083, EC 4.3.2.2). Catalysed by adenylosuccinate lyase: L085_18520.
3. AMP <=> ADP. ATP + AMP <=> 2 ADP (R00127, EC 2.7.4.3). Catalysed by adenylate kinase: adk (L085_23160).
4. ADP <=> ATP. ATP + NDP <=> ADP + Nucleoside triphosphate (R00331, EC 2.7.4.6). Catalysed by nucleoside-diphosphate kinase: ndk.

Polyamine biosynthesis, arginine => agmatine => putrescine => spermidine (module M00133, complete in this genome)
1. L-Arginine <=> Agmatine. L-Arginine <=> Agmatine + CO2 (R00566, EC 4.1.1.19). Catalysed by arginine decarboxylase: L085_08090.
2. Agmatine <=> Putrescine. Agmatine + H2O <=> Putrescine + Urea (R01157, EC 3.5.3.11). Catalysed by agmatinase: L085_08095.
3. New starting compound: S-Adenosyl-L-methionine <=> S-Adenosylmethioninamine. Reaction R00178 (L085_07950), as in step 2 of module M00034.
4. S-Adenosylmethioninamine + Putrescine <=> Spermidine. Reaction R01920 (L085_07955), as in step 3 of module M00034.

CMP-KDO biosynthesis, ribulose-5P => CMP-KDO (module M00063, complete in this genome)
1. D-Ribulose 5-phosphate <=> D-Arabinose 5-phosphate. D-Arabinose 5-phosphate <=> D-Ribulose 5-phosphate (R01530, EC 5.3.1.13). Catalysed by arabinose-5-phosphate isomerase: L085_06590.
2. D-Arabinose 5-phosphate <=> 3-Deoxy-D-manno-octulosonate 8-phosphate. 3-Deoxy-D-manno-octulosonate 8-phosphate + Orthophosphate <=> Phosphoenolpyruvate + D-Arabinose 5-phosphate + H2O (R03254, EC 2.5.1.55). Catalysed by 2-dehydro-3-deoxyphosphooctonate aldolase (KDO 8-P synthase): L085_18680.
3. 3-Deoxy-D-manno-octulosonate 8-phosphate <=> 3-Deoxy-D-manno-octulosonate. 3-Deoxy-D-manno-octulosonate 8-phosphate + H2O <=> 3-Deoxy-D-manno-octulosonate + Orthophosphate (R03350, EC 3.1.3.45). Catalysed by 3-deoxy-D-manno-octulosonate 8-phosphate phosphatase (KDO 8-P phosphatase): L085_06585.
4. 3-Deoxy-D-manno-octulosonate <=> CMP-3-deoxy-D-manno-octulosonate. CTP + 3-Deoxy-D-manno-octulosonate <=> Diphosphate + CMP-3-deoxy-D-manno-octulosonate (R03351, EC 2.7.7.38). Catalysed by 3-deoxy-manno-octulosonate cytidylyltransferase (CMP-KDO synthetase): L085_19970.

Assimilatory sulfate reduction, sulfate => H2S (module M00176, complete in this genome)
1. Sulfate <=> Adenylyl sulfate. ATP + Sulfate <=> Diphosphate + Adenylyl sulfate (R00529, EC 2.7.7.4). Catalysed by sulfate adenylyltransferase subunit 1: cysN (L085_00270); sulfate adenylyltransferase subunit 2: L085_00275.
2. Adenylyl sulfate <=> 3'-Phosphoadenylyl sulfate. ATP + Adenylyl sulfate <=> ADP + 3'-Phosphoadenylyl sulfate (R00509, EC 2.7.1.25). Catalysed by adenylylsulfate kinase: L085_00265.
3. 3'-Phosphoadenylyl sulfate <=> Sulfite. Thioredoxin + 3'-Phosphoadenylyl sulfate <=> Thioredoxin disulfide + Sulfite + Adenosine 3',5'-bisphosphate (R02021, EC 1.8.4.8). Catalysed by phosphoadenosine phosphosulfate reductase: L085_00290.
4. Sulfite <=> Hydrogen sulfide. Hydrogen sulfide + 3 NADP+ + 3 H2O <=> Sulfite + 3 NADPH + 3 H+ (R00858, EC 1.8.1.2). Catalysed by sulfite reductase (NADPH) flavoprotein alpha-component: cysJ (L085_00300); sulfite reductase (NADPH) hemoprotein beta-component: L085_00295.

Glycine cleavage system (module M00621, complete in this genome)
1. Glycine + Lipoylprotein <=> [Protein]-S8-aminomethyldihydrolipoyllysine + CO2 (R03425, EC 1.4.4.2). Catalysed by glycine cleavage system P protein (glycine dehydrogenase): L085_08370.
2. [Protein]-S8-aminomethyldihydrolipoyllysine + Tetrahydrofolate <=> Dihydrolipoylprotein + 5,10-Methylenetetrahydrofolate + Ammonia (R04125, EC 2.1.2.10). Catalysed by glycine cleavage system T protein (aminomethyltransferase): gcvT (L085_08360).
3. Dihydrolipoylprotein <=> Lipoylprotein. Dihydrolipoylprotein + NAD+ <=> Lipoylprotein + NADH + H+ (R03815, EC 1.8.1.4). Catalysed by dihydrolipoyl dehydrogenase: L085_03805, L085_07935.
4. From the substrate of step 2: Glycine + Tetrahydrofolate <=> Ammonia + 5,10-Methylenetetrahydrofolate. Glycine + Tetrahydrofolate + NAD+ <=> 5,10-Methylenetetrahydrofolate + Ammonia + CO2 + NADH + H+ (R01221, EC 1.4.1.27). Catalysed by glycine cleavage system P protein (glycine dehydrogenase): L085_08370; dihydrolipoyl dehydrogenase: L085_03805, L085_07935; glycine cleavage system T protein (aminomethyltransferase): gcvT; glycine cleavage system H protein: L085_08365.

Galactose degradation, Leloir pathway, galactose => alpha-D-glucose-1P (module M00632, complete in this genome)
1. D-Galactose <=> alpha-D-Galactose (R10619, EC 5.1.3.3). Catalysed by aldose 1-epimerase: L085_22160.
2. alpha-D-Galactose <=> alpha-D-Galactose 1-phosphate. ATP + alpha-D-Galactose <=> ADP + alpha-D-Galactose 1-phosphate (R01092, EC 2.7.1.6). Catalysed by galactokinase: L085_22155.
3. alpha-D-Galactose 1-phosphate + UDP-glucose <=> UDP-alpha-D-galactose + D-Glucose 1-phosphate. UDP-glucose + alpha-D-Galactose 1-phosphate <=> D-Glucose 1-phosphate + UDP-alpha-D-galactose (R00955, EC 2.7.7.12). Catalysed by UDPglucose--hexose-1-phosphate uridylyltransferase: L085_22150.
4. UDP-alpha-D-galactose <=> UDP-glucose. UDP-glucose <=> UDP-alpha-D-galactose (R00291, EC 5.1.3.2). Catalysed by UDP-glucose 4-epimerase: L085_20575.

Leucine biosynthesis, 2-oxoisovalerate => 2-oxoisocaproate (module M00432, complete in this genome)
1. 3-Methyl-2-oxobutanoic acid + Acetyl-CoA <=> alpha-Isopropylmalate. alpha-Isopropylmalate + CoA <=> Acetyl-CoA + 3-Methyl-2-oxobutanoic acid + H2O (R01213, EC 2.3.3.13). Catalysed by 2-isopropylmalate synthase: L085_00600, L085_19350.
2. alpha-Isopropylmalate => (2R,3S)-3-Isopropylmalate. alpha-Isopropylmalate <=> 2-Isopropylmaleate + H2O (R03968, EC 4.2.1.33). Catalysed by 3-isopropylmalate/(R)-2-methylmalate dehydratase large subunit: L085_00610; 3-isopropylmalate/(R)-2-methylmalate dehydratase small subunit: leuD (L085_00615). Then: (2R,3S)-3-Isopropylmalate <=> 2-Isopropylmaleate + H2O (R04001, EC 4.2.1.33). Catalysed by 3-isopropylmalate/(R)-2-methylmalate dehydratase large subunit: L085_00610; 3-isopropylmalate/(R)-2-methylmalate dehydratase small subunit: leuD.
3. (2R,3S)-3-Isopropylmalate <=> 4-Methyl-2-oxopentanoate. (2R,3S)-3-Isopropylmalate + NAD+ <=> (2S)-2-Isopropyl-3-oxosuccinate + NADH + H+ (R04426, EC 1.1.1.85). Catalysed by 3-isopropylmalate dehydrogenase: L085_00605. Then: 4-Methyl-2-oxopentanoate + CO2 <=> (2S)-2-Isopropyl-3-oxosuccinate (R01652). Non-enzymatic.

Fatty acid biosynthesis, initiation (module M00082, complete in this genome)
1. Acetyl-CoA <=> Malonyl-CoA. ATP + Acetyl-CoA + HCO3- <=> ADP + Orthophosphate + Malonyl-CoA (R00742, EC 6.4.1.2). Catalysed by acetyl-CoA carboxylase, biotin carboxylase subunit: L085_06325; acetyl-CoA carboxylase carboxyl transferase subunit alpha: L085_09225; acetyl-CoA carboxylase carboxyl transferase subunit beta: L085_11445; acetyl-CoA carboxylase biotin carboxyl carrier protein: L085_06330.
2. Malonyl-CoA <=> Malonyl-[acyl-carrier protein]. Malonyl-CoA + Acyl-carrier protein <=> CoA + Malonyl-[acyl-carrier protein] (R01626, EC 2.3.1.39). Catalysed by [acyl-carrier-protein] S-malonyltransferase: L085_19190.
3. From the substrate of step 1: Acetyl-CoA <=> Acetyl-[acyl-carrier protein]. Reaction R01624. No gene is listed for this step.
4. Acetyl-[acyl-carrier protein] + Malonyl-[acyl-carrier protein] <=> Acetoacetyl-[acp]. Reaction R04355 (L085_11305, L085_08780, L085_19175, L085_19820), as in step 1 of module M00083.
* Alternative to steps 3-4: Acetyl-CoA + Malonyl-[acyl-carrier protein] <=> Acetoacetyl-[acp]. Acetyl-CoA + Malonyl-[acyl-carrier protein] <=> Acetoacetyl-[acp] + CoA + CO2 (R10707, EC 2.3.1.180). Catalysed by 3-oxoacyl-[acyl-carrier-protein] synthase III: L085_14380, L085_19195.
